Lipoic acid metabolism in Lactobacillus rhamnosus (strain ATCC 53103 / GG)
Subsystem of Path2Models BMID000000142023, a genome-scale metabolic model of Lactobacillus rhamnosus (strain ATCC 53103 / GG). It holds 2 reactions and 3 genes.
The model assigns no subsystems; reactions are grouped by the KEGG pathway of their KEGG reaction, so a group may be only a fragment of its pathway. Arrows are two-way because the pipeline did not curate directions.

reaction | equation | compartment | EC | gene rule | PMID
MNXR60509_i: R07771 | AMP + a [lipoyl-carrier protein] N6-lipoyl-L-lysine ⇌ lipoyl-AMP(1-) + apoprotein | intracellular | 2.7.7.63 | LGG_01479 | -
MNXR8719_i: ATP:lipoate adenylyltransferase | H(+) + lipoate + ATP ⇌ diphosphate(3-) + lipoyl-AMP(1-) | intracellular | 2.7.7.63 | LGG_01479 or MetaCyc_GCGS_1463_MONOMER or MetaCyc_GCGS_2520_MONOMER | -